# Cardiolipin Biosynthesis CL(i-12:0/i-14:0/a-25:0/a-21:0)[rac] (SMP0501879)

Organism: Mus musculus
Category: Metabolite Pathway / Metabolic

## Summary
Cardiolipin (CL) is an important component of the inner mitochondrial membrane where it constitutes about 20% of the total lipid composition. It is essential for the optimal function of numerous enzymes that are involved in mitochondrial energy metabolism (Wikipedia). Cardiolipin biosynthesis occurs mainly in the mitochondria, but there also exists an alternative synthesis route for CDP-diacylglycerol that takes place in the endoplasmic reticulum. This second route may supplement this pathway. All membrane-localized enzymes are coloured dark green in the image. First, dihydroxyacetone phosphate (or glycerone phosphate) from glycolysis is used by the cytosolic enzyme glycerol-3-phosphate dehydrogenase [NAD(+)] to synthesize sn-glycerol 3-phosphate. Second, the mitochondrial outer membrane enzyme glycerol-3-phosphate acyltransferase esterifies an acyl-group to the sn-1 position of sn-glycerol 3-phosphate to form 1-acyl-sn-glycerol 3-phosphate (lysophosphatidic acid or LPA). Third, the enzyme 1-acyl-sn-glycerol-3-phosphate acyltransferase converts LPA into phosphatidic acid (PA or 1,2-diacyl-sn-glycerol 3-phosphate) by esterifying an acyl-group to the sn-2 position of the glycerol backbone. PA is then transferred to the inner mitochondrial membrane to continue cardiolipin synthesis. Fourth, magnesium-dependent phosphatidate cytidylyltransferase catalyzes the conversion of PA into CDP-diacylglycerol. Fifth, CDP-diacylglycerol--glycerol-3-phosphate 3-phosphatidyltransferase synthesizes phosphatidylglycerophosphate (PGP). Sixth, phosphatidylglycerophosphatase and protein-tyrosine phosphatase dephosphorylates PGP to form phosphatidylglycerol (PG). Last, cardiolipin synthase catalyzes the synthesis of cardiolipin by transferring a phosphatidyl group from a second CDP-diacylglycerol to PG. It requires a divalent metal cation cofactor.

## Reactions among these elements
1. Dihydroxyacetone phosphate + NADH => Glycerol 3-phosphate + NAD; catalyst: Glycerol-3-phosphate dehydrogenase [NAD(+)], cytoplasmic (Gpd1)
2. Isododecanoyl-CoA + Glycerol 3-phosphate => Coenzyme A + LysoPA(i-12:0/0:0); catalyst: Glycerol-3-phosphate acyltransferase
3. LysoPA(i-12:0/0:0) + Isotetradecanoyl-CoA => PA(i-12:0/i-14:0) + Coenzyme A; catalyst: 1-Acyl-sn-glycerol-3-phosphate acyltransferase epsilon
4. Cytidine triphosphate + PA(i-12:0/i-14:0) => Pyrophosphate + CDP-DG(i-12:0/i-14:0); catalyst: Phosphatidate cytidylyltransferase 2
5. CDP-DG(i-12:0/i-14:0) + Glycerol 3-phosphate => PGP(i-12:0/i-14:0) + Cytidine monophosphate; catalyst: CDP-diacylglycerol--glycerol-3-phosphate 3-phosphatidyltransferase, mitochondrial

## Proteins
Glycerol-3-phosphate dehydrogenase [NAD(+)], cytoplasmic (Gpd1, P13707); Glycerol-3-phosphate dehydrogenase [NAD(+)], cytoplasmic (Gpd1, Q5DTS5); 1-Acyl-sn-glycerol-3-phosphate acyltransferase epsilon (Agpat5, Q9D1E8); 1-acyl-sn-glycerol-3-phosphate acyltransferase epsilon (Agpat5, Q8CGN6); Phosphatidate cytidylyltransferase 2 (Cds2, Q99L43); Phosphatidate cytidylyltransferase 2 (Cds2, Q6NSU1); CDP-diacylglycerol--glycerol-3-phosphate 3-phosphatidyltransferase, mitochondrial (Pgs1, Q8BHF7); CDP-diacylglycerol--glycerol-3-phosphate 3-phosphatidyltransferase, mitochondrial (Pgs1, Q8R4R7); Phosphatidylglycerophosphatase and protein-tyrosine phosphatase 1 (Ptpmt1, Q66GT5); Phosphatidylglycerophosphatase and protein-tyrosine phosphatase 1 (Ptpmt1, Q9D622); Glycerol-3-phosphate acyltransferase; Cardiolipin synthase

## Genes in the diagram
Gpam, Crls1

## Metabolites
CDP-DG(a-25:0/a-21:0); CDP-DG(i-12:0/i-14:0); Coenzyme A; Cytidine monophosphate; Cytidine triphosphate; Dihydroxyacetone phosphate; Glycerol 3-phosphate; Hydrogen Ion; Isododecanoyl-CoA; Isotetradecanoyl-CoA; LysoPA(i-12:0/0:0); NAD; NADH; PA(i-12:0/i-14:0); PG(16:0/16:0); PGP(i-12:0/i-14:0); Phosphate; Pyrophosphate; Water

## References
PMID 3027100, PMID 3755721, PMID 3015943, PMID 1721057, PMID 16682971, PMID 16141072